AGORA2 Lactobacillus iners LEAF 2062A h1: Vitamin A metabolism
Organism: Lactobacillus iners LEAF 2062A h1
4 reactions and 4 genes.
Reactions are grouped by the subsystem they have in other AGORA2 strains.

1. Retinol Dehydrogenase (All-Trans), EC 1.1.1.1, 1.1.1.105
   NAD+ + All-trans-Retinol <-> H+ + NADH + All-trans-Retinal  (cytoplasm)
   Genes: HMPREF9218_RS00495

2. Retinol Isomerase (11-Cis), EC 5.2.1.7
   All-trans-Retinol <-> 11-cis-retinol  (cytoplasm)
   Genes: tpiA

3. Long-Chain-Alcohol O-Fatty-Acyltransferase, EC 2.3.1.75, 2.3.1.76, 2.3.1.135
   Palmitoyl-CoA (n-C16:0CoA) + 11-cis-retinol <-> 11-Cis-Retinyl-Palmitate + CoA  (cytoplasm)
   Genes: HMPREF9218_RS00555 or WP_006735858.1

4. Acyl-CoA:retinol O-acyltransferase
   Acyl coenzyme A + All-trans-Retinol <-> Retinyl Ester + CoA + H+  (cytoplasm)
   Genes: HMPREF9218_RS00555 or WP_006735858.1

Genes: HMPREF9218_RS00555, WP_006735858.1, HMPREF9218_RS00495, tpiA